# Metabolic pathways - Spiroplasma chinense (part 2 of 2)
KEGG pathway schi01100
Organism: Spiroplasma chinense (Prokaryotes > Bacteria > Mycoplasmatota > Spiroplasma)
Projected from a reference pathway through KEGG orthologs, so not all of it need apply to this organism.

Further reactions
* Deoxyguanosine <=> Guanine. Deoxyguanosine + Orthophosphate <=> Guanine + 2-Deoxy-D-ribose 1-phosphate (R01969, EC 2.4.2.1). Catalysed by purine-nucleoside phosphorylase: deoD.
* GTP <=> dGTP. GTP + Formate <=> dGTP + CO2 + H2O (R11633, EC 1.1.98.6). Catalysed by ribonucleoside-triphosphate reductase (formate): nrdD (SCHIN_v1c08780).
* Dihydrofolate <=> Folate. Dihydrofolate + NAD+ <=> Folate + NADH + H+ (R02235, EC 1.5.1.3). Catalysed by dihydrofolate reductase: dfrA.
* Folate <=> Tetrahydrofolate. Tetrahydrofolate + 2 NAD+ <=> Folate + 2 NADH + 2 H+ (R00937, EC 1.5.1.3). Catalysed by dihydrofolate reductase: dfrA.
* Tetrahydrofolate <=> 10-Formyltetrahydrofolate. L-Methionyl-tRNA + 10-Formyltetrahydrofolate <=> Tetrahydrofolate + N-Formylmethionyl-tRNA (R03940, EC 2.1.2.9). Catalysed by methionyl-tRNA formyltransferase: fmt (SCHIN_v1c04970).
* Folate <=> Tetrahydrofolate. Tetrahydrofolate + 2 NADP+ <=> Folate + 2 NADPH + 2 H+ (R00940, EC 1.5.1.3). Catalysed by dihydrofolate reductase: dfrA.
* Dihydrofolate <=> Folate. Dihydrofolate + NADP+ <=> Folate + NADPH + H+ (R02236, EC 1.5.1.3). Catalysed by dihydrofolate reductase: dfrA.
* Thiosulfate <=> Sulfite. Thiosulfate + Cyanide ion <=> Sulfite + Thiocyanate (R01931, EC 2.8.1.1). Catalysed by thiosulfate sulfurtransferase: SCHIN_v1c03690.
* Adenosine <=> Adenine. Adenosine + Orthophosphate <=> Adenine + alpha-D-Ribose 1-phosphate (R01561, EC 2.4.2.1). Catalysed by purine-nucleoside phosphorylase: deoD.
* AMP <=> Adenine. AMP + Diphosphate <=> Adenine + 5-Phospho-alpha-D-ribose 1-diphosphate (R00190, EC 2.4.2.7). Catalysed by adenine phosphoribosyltransferase: apt (SCHIN_v1c05670).
* dATP <=> dADP. dATP + Pyruvate <=> dADP + Phosphoenolpyruvate (R01138, EC 2.7.1.40). Catalysed by pyruvate kinase: pyk.
* dADP <=> dAMP. ATP + dAMP <=> ADP + dADP (R01547, EC 2.7.4.3). Catalysed by adenylate kinase: adk.
* Deoxyadenosine <=> Adenine. Deoxyadenosine + Orthophosphate <=> Adenine + 2-Deoxy-D-ribose 1-phosphate (R02557, EC 2.4.2.1). Catalysed by purine-nucleoside phosphorylase: deoD.
* ATP <=> dATP. ATP + Formate <=> dATP + CO2 + H2O (R11634, EC 1.1.98.6). Catalysed by ribonucleoside-triphosphate reductase (formate): nrdD.
* Cob(I)yrinate a,c diamide <=> Adenosyl cobyrinate a,c diamide. Cob(I)yrinate a,c diamide + ATP <=> Adenosyl cobyrinate a,c diamide + Triphosphate (R05220, EC 2.5.1.17). Catalysed by cob(I)alamin adenosyltransferase: cobA.
* 1-(5'-Phosphoribosyl)-5-amino-4-imidazolecarboxamide <=> 5-Amino-4-imidazolecarboxyamide. 1-(5'-Phosphoribosyl)-5-amino-4-imidazolecarboxamide + Diphosphate <=> 5-Amino-4-imidazolecarboxyamide + 5-Phospho-alpha-D-ribose 1-diphosphate (R04378, EC 2.4.2.7). Catalysed by adenine phosphoribosyltransferase: apt.
* Hypoxanthine <=> Deoxyinosine. Deoxyinosine + Orthophosphate <=> Hypoxanthine + 2-Deoxy-D-ribose 1-phosphate (R02748, EC 2.4.2.1). Catalysed by purine-nucleoside phosphorylase: deoD.
* IMP <=> Hypoxanthine. IMP + Diphosphate <=> Hypoxanthine + 5-Phospho-alpha-D-ribose 1-diphosphate (R01132, EC 2.4.2.8). Catalysed by hypoxanthine phosphoribosyltransferase: hprT.
* IMP <=> GMP. IMP + Ammonia + NADP+ <=> GMP + NADPH + H+ (R01134, EC 1.7.1.7). Catalysed by GMP reductase: guaC (SCHIN_v1c06120).
* Dimethylallyl diphosphate <=> tRNA containing 6-isopentenyladenosine. Dimethylallyl diphosphate + tRNA adenine <=> Diphosphate + tRNA containing 6-isopentenyladenosine (R01122, EC 2.5.1.75). Catalysed by tRNA dimethylallyltransferase: miaA (SCHIN_v1c05410).
* 2-Oxobutanoate <=> Propanoyl-CoA. 2-Oxobutanoate + CoA <=> Propanoyl-CoA + Formate (R06987, EC 2.3.1.54). Catalysed by formate C-acetyltransferase: pflD.
* D-Fructose <=> D-Fructose 6-phosphate. ATP + D-Fructose <=> ADP + D-Fructose 6-phosphate (R00760, EC 2.7.1.4). Catalysed by fructokinase: scrK (SCHIN_v1c10710), scrK (SCHIN_v1c10740).
* D-Fructose 1-phosphate <=> Glycerone phosphate. D-Fructose 1-phosphate <=> Glycerone phosphate + D-Glyceraldehyde (R02568, EC 4.1.2.13). Catalysed by fructose-bisphosphate aldolase, class II: fbaA.
* D-Fructose 1-phosphate <=> D-Fructose 1,6-bisphosphate. ATP + D-Fructose 1-phosphate <=> ADP + D-Fructose 1,6-bisphosphate (R13203, EC 2.7.1.56). Catalysed by 1-phosphofructokinase: fruK (SCHIN_v1c02840), fruK (SCHIN_v1c05870).
* D-Fructose <=> D-Fructose 1-phosphate. Protein N(pi)-phospho-L-histidine + D-Fructose <=> Protein histidine + D-Fructose 1-phosphate (R03232, EC 2.7.1.202). Catalysed by fructose PTS system EIIBC or EIIC component: fruA (SCHIN_v1c05880), fruA (SCHIN_v1c05920), mngA (SCHIN_v1c07970).
* beta-D-Glucose <=> beta-D-Glucose 6-phosphate. ATP + beta-D-Glucose <=> ADP + beta-D-Glucose 6-phosphate (R01600, EC 2.7.1.2). Catalysed by glucokinase: glk.
* alpha-D-Glucose 6-phosphate <=> alpha-D-Glucose. Protein N(pi)-phospho-L-histidine + D-Glucose <=> Protein histidine + alpha-D-Glucose 6-phosphate (R02738, EC 2.7.1.199). Catalysed by sugar PTS system EIIA component: crr (SCHIN_v1c01520); glucose PTS system EIICB or EIICBA component: ptsG (SCHIN_v1c01160), ptsG (SCHIN_v1c06290).
* Cytidine <=> Uridine. Cytidine + H2O <=> Uridine + Ammonia (R01878, EC 3.5.4.5). Catalysed by cytidine deaminase: cdd (SCHIN_v1c08610).
* Cytidine <=> Cytosine. Cytidine + Orthophosphate <=> Cytosine + alpha-D-Ribose 1-phosphate (R02296, EC 2.4.2.2). Catalysed by pyrimidine-nucleoside phosphorylase: pdp.
* CMP <=> Cytidine. ATP + Cytidine <=> ADP + CMP (R00513, EC 2.7.1.48). Catalysed by uridine kinase: udk (SCHIN_v1c06140).
* CMP <=> Cytidine. UTP + Cytidine <=> UDP + CMP (R00516). Catalysed by uridine kinase: udk.
* CMP <=> Cytidine. GTP + Cytidine <=> GDP + CMP (R00517, EC 2.7.1.48). Catalysed by uridine kinase: udk.
* CMP <=> Cytidine. dATP + Cytidine <=> dADP + CMP (R01548). Catalysed by uridine kinase: udk.
* CMP <=> Cytidine. dGTP + Cytidine <=> dGDP + CMP (R02091). Catalysed by uridine kinase: udk.
* CMP <=> Cytidine. dCTP + Cytidine <=> dCDP + CMP (R02371). Catalysed by uridine kinase: udk.
* CMP <=> Cytidine. dUTP + Cytidine <=> dUDP + CMP (R02372). Catalysed by uridine kinase: udk.
* CDP <=> CMP. ATP + CMP <=> ADP + CDP (R00512, EC 2.7.4.25). Catalysed by CMP/dCMP kinase: cmk (SCHIN_v1c04180).
* dUDP <=> dUMP. ATP + dUMP <=> ADP + dUDP (R02098, EC 2.7.4.9). Catalysed by dTMP kinase: tmk.
* dUMP <=> dCMP. dCMP + H2O <=> dUMP + Ammonia (R01663, EC 3.5.4.12). Catalysed by dCMP deaminase: comEB (SCHIN_v1c08900).
* dUTP <=> UTP. UTP + Formate <=> dUTP + CO2 + H2O (R11635, EC 1.1.98.6). Catalysed by ribonucleoside-triphosphate reductase (formate): nrdD.
* CTP <=> dCTP. CTP + Formate <=> dCTP + CO2 + H2O (R11636, EC 1.1.98.6). Catalysed by ribonucleoside-triphosphate reductase (formate): nrdD.
* 5-Aminopentanoate <=> D-Proline (R02825, EC 1.21.4.1). Catalysed by D-proline reductase (dithiol) PrdA: prdA (SCHIN_v1c02000); D-proline reductase (dithiol) PrdB: prdB (SCHIN_v1c02020).
* Chitin <=> N-Acetyl-D-glucosamine. Chitin + H2O <=> N-Acetyl-D-glucosamine + Chitin (R01206, EC 3.2.1.14). Catalysed by bifunctional chitinase/lysozyme: chiA (SCHIN_v1c04270).
* Chitin <=> Chitobiose. Chitin + H2O <=> Chitobiose + Chitin (R02334, EC 3.2.1.14). Catalysed by bifunctional chitinase/lysozyme: chiA.
* Hydroxyproline <=> L-1-Pyrroline-3-hydroxy-5-carboxylate. Hydroxyproline + NAD+ <=> L-1-Pyrroline-3-hydroxy-5-carboxylate + NADH + H+ (R03291, EC 1.5.1.2). Catalysed by pyrroline-5-carboxylate reductase: proC.
* Hydroxyproline <=> L-1-Pyrroline-3-hydroxy-5-carboxylate. Hydroxyproline + NADP+ <=> L-1-Pyrroline-3-hydroxy-5-carboxylate + NADPH + H+ (R03293, EC 1.5.1.2). Catalysed by pyrroline-5-carboxylate reductase: proC.
* L-Proline <=> D-Proline (R01255, EC 5.1.1.4). Catalysed by proline racemase: prdF (SCHIN_v1c02030).
* alpha-D-Ribose 1-phosphate <=> D-Ribose 5-phosphate (R01057, EC 5.4.2.2). Catalysed by phosphoglucomutase: pgm.
* UMP <=> Uracil. UMP + Diphosphate <=> Uracil + 5-Phospho-alpha-D-ribose 1-diphosphate (R00966, EC 2.4.2.9). Catalysed by uracil phosphoribosyltransferase: upp (SCHIN_v1c00680).
* UMP <=> Uridine. UTP + Uridine <=> UDP + UMP (R00967). Catalysed by uridine kinase: udk.
* UMP <=> Uridine. GTP + Uridine <=> GDP + UMP (R00968, EC 2.7.1.48). Catalysed by uridine kinase: udk.
* UMP <=> Uridine. ITP + Uridine <=> IDP + UMP (R00970). Catalysed by uridine kinase: udk.
* UMP <=> Uridine. dGTP + Uridine <=> dGDP + UMP (R01880). Catalysed by uridine kinase: udk.
* UMP <=> Uridine. dTTP + Uridine <=> dTDP + UMP (R02097). Catalysed by uridine kinase: udk.
* UMP <=> Uridine. dCTP + Uridine <=> dCDP + UMP (R02327). Catalysed by uridine kinase: udk.
* UMP <=> Uridine. dUTP + Uridine <=> dUDP + UMP (R02332). Catalysed by uridine kinase: udk.
* Thiamin diphosphate <=> Thiamin monophosphate. Thiamin diphosphate + H2O <=> Thiamin monophosphate + Orthophosphate (R00615, EC 3.6.1.-). Catalysed by ribosome biogenesis GTPase / thiamine phosphate phosphatase: engC.
* Thiamin diphosphate <=> Thiamin triphosphate. Thiamin diphosphate + ADP <=> Thiamin triphosphate + AMP (R11319, EC 2.7.4.3). Catalysed by adenylate kinase: adk.
* myo-Inositol <=> 2,4,6/3,5-Pentahydroxycyclohexanone. myo-Inositol + NAD+ <=> 2,4,6/3,5-Pentahydroxycyclohexanone + NADH + H+ (R01183, EC 1.1.1.18). Catalysed by myo-inositol 2-dehydrogenase / D-chiro-inositol 1-dehydrogenase: iolG (SCHIN_v1c06480).
* 2,4,6/3,5-Pentahydroxycyclohexanone <=> 3D-3,5/4-Trihydroxycyclohexane-1,2-dione. 2,4,6/3,5-Pentahydroxycyclohexanone <=> 3D-3,5/4-Trihydroxycyclohexane-1,2-dione + H2O (R02782, EC 4.2.1.44). Catalysed by inosose dehydratase: iolE (SCHIN_v1c06490).
* 3D-3,5/4-Trihydroxycyclohexane-1,2-dione <=> 5-Deoxy-D-glucuronate. 3D-3,5/4-Trihydroxycyclohexane-1,2-dione + H2O <=> 5-Deoxy-D-glucuronate (R08603, EC 3.7.1.22). Catalysed by 3D-(3,5/4)-trihydroxycyclohexane-1,2-dione acylhydrolase (decyclizing): iolD (SCHIN_v1c06470).
* 5-Deoxy-D-glucuronate <=> 2-Deoxy-5-keto-D-gluconic acid (R08503, EC 5.3.1.30). Catalysed by 5-deoxy-glucuronate isomerase: iolB (SCHIN_v1c06460).
* Menaquinone <=> Menaquinol. Menaquinone + H+ + NADH <=> Menaquinol + NAD+ (R02964, EC 1.6.5.2). Catalysed by NAD(P)H dehydrogenase (quinone): SCHIN_v1c07240.
* Sucrose <=> D-Glucose + D-Fructose. Sucrose + H2O <=> D-Fructose + D-Glucose (R00801, EC 3.2.1.26). Catalysed by beta-fructofuranosidase: sacA (SCHIN_v1c09870), sacA (SCHIN_v1c10720).
* alpha,alpha-Trehalose <=> D-Glucose. alpha,alpha-Trehalose + Orthophosphate <=> D-Glucose + beta-D-Glucose 1-phosphate (R02727, EC 2.4.1.64). Catalysed by alpha,alpha-trehalose phosphorylase: mapA (SCHIN_v1c05060).
* alpha,alpha'-Trehalose 6-phosphate <=> D-Glucose. H2O + alpha,alpha'-Trehalose 6-phosphate <=> D-Glucose + D-Glucose 6-phosphate (R00837, EC 3.2.1.93). Catalysed by trehalose-6-phosphate hydrolase: treC (SCHIN_v1c09850).
* L-Xylulose <=> L-Xylulose 1-phosphate. ATP + L-Xylulose <=> ADP + L-Xylulose 1-phosphate (R01902, EC 2.7.1.5). Catalysed by rhamnulokinase: rhaB (SCHIN_v1c08050).
* L-Xylulose 1-phosphate <=> Glycolaldehyde. L-Xylulose 1-phosphate <=> Glycerone phosphate + Glycolaldehyde (R01785, EC 4.1.2.19). Catalysed by rhamnulose-1-phosphate aldolase: rhaD (SCHIN_v1c08030).
* Nicotinate D-ribonucleotide <=> Nicotinate. Nicotinate D-ribonucleotide + Diphosphate + ADP + Orthophosphate <=> Nicotinate + 5-Phospho-alpha-D-ribose 1-diphosphate + ATP + H2O + H+ (R01724, EC 6.3.4.21). Catalysed by nicotinate phosphoribosyltransferase: pncB (SCHIN_v1c10410).
* Nicotinate <=> Nicotinamide. Nicotinamide + H2O <=> Nicotinate + Ammonia (R01268, EC 3.5.1.19). Catalysed by nicotinamidase/pyrazinamidase: pncA (SCHIN_v1c05260).
* Nicotinate D-ribonucleoside <=> Nicotinate. Nicotinate D-ribonucleoside + Orthophosphate <=> Nicotinate + alpha-D-Ribose 1-phosphate + H+ (R02295, EC 2.4.2.1). Catalysed by purine-nucleoside phosphorylase: deoD.
* NAD+ <=> NADP+. ATP + NAD+ <=> ADP + NADP+ (R00104, EC 2.7.1.23). Catalysed by NAD+ kinase: ppnK (SCHIN_v1c03670).
* dGDP <=> dGTP. dGTP + Pyruvate <=> dGDP + Phosphoenolpyruvate (R01858, EC 2.7.1.40). Catalysed by pyruvate kinase: pyk.
* dGDP <=> dGMP. ATP + dGMP <=> ADP + dGDP (R02090, EC 2.7.4.8). Catalysed by guanylate kinase: gmk.
* dCDP <=> dCMP. ATP + dCMP <=> ADP + dCDP (R01665, EC 2.7.4.25). Catalysed by CMP/dCMP kinase: cmk.
* Thymine <=> Thymidine. Thymidine + Orthophosphate <=> Thymine + 2-Deoxy-D-ribose 1-phosphate (R01570, EC 2.4.2.2). Catalysed by pyrimidine-nucleoside phosphorylase: pdp.
* Thymidine <=> dTMP. ATP + Thymidine <=> ADP + dTMP (R01567, EC 2.7.1.21). Catalysed by thymidine kinase: tdk (SCHIN_v1c11800).
* Tetrahydrobiopterin <=> 7,8-Dihydrobiopterin. Tetrahydrobiopterin + NADP+ <=> 7,8-Dihydrobiopterin + NADPH + H+ (R11765, EC 1.5.1.3). Catalysed by dihydrofolate reductase: dfrA.
* Naringenin 7-O-beta-D-glucoside <=> Naringin. Naringin + H2O <=> Naringenin 7-O-beta-D-glucoside + beta-L-Rhamnose (R13064, EC 3.2.1.40). Catalysed by alpha-L-rhamnosidase: SCHIN_v1c08020.
* Propanoate <=> Propanoyl phosphate. ATP + Propanoate <=> ADP + Propanoyl phosphate (R01353, EC 2.7.2.1). Catalysed by acetate kinase: ackA.
* D-Tagatose 6-phosphate <=> D-Tagatose 1,6-bisphosphate. D-Tagatose 6-phosphate + ATP <=> D-Tagatose 1,6-bisphosphate + ADP (R03236, EC 2.7.1.11). Catalysed by 6-phosphofructokinase 1: pfkA.
* D-Tagatose 6-phosphate <=> D-Tagatose 1,6-bisphosphate. CTP + D-Tagatose 6-phosphate <=> CDP + D-Tagatose 1,6-bisphosphate (R03237, EC 2.7.1.11). Catalysed by 6-phosphofructokinase 1: pfkA.
* D-Tagatose 6-phosphate <=> D-Tagatose 1,6-bisphosphate. UTP + D-Tagatose 6-phosphate <=> UDP + D-Tagatose 1,6-bisphosphate (R03238, EC 2.7.1.11). Catalysed by 6-phosphofructokinase 1: pfkA.
* D-Tagatose 6-phosphate <=> D-Tagatose 1,6-bisphosphate. ITP + D-Tagatose 6-phosphate <=> IDP + D-Tagatose 1,6-bisphosphate (R03239, EC 2.7.1.11). Catalysed by 6-phosphofructokinase 1: pfkA.
* 3,4-Dihydroxymandelaldehyde <=> 3,4-Dihydroxyphenylethyleneglycol. 3,4-Dihydroxyphenylethyleneglycol + NAD+ <=> 3,4-Dihydroxymandelaldehyde + NADH + H+ (R04880, EC 1.1.1.1). Catalysed by acetaldehyde dehydrogenase / alcohol dehydrogenase: adhE.
* 3'-Phosphoadenylyl sulfate <=> Adenylyl sulfate. 3'-Phosphoadenylyl sulfate + H2O <=> Adenylyl sulfate + Orthophosphate (R00508, EC 3.1.3.7). Catalysed by bifunctional oligoribonuclease and PAP phosphatase NrnA: nrnA (SCHIN_v1c11810).
* D-Galactose 6-phosphate <=> D-Tagatose 6-phosphate (R03240, EC 5.3.1.26). Catalysed by galactose-6-phosphate isomerase: lacA (SCHIN_v1c02730), lacB (SCHIN_v1c02740).
* Raffinose <=> Sucrose. Raffinose + H2O <=> D-Galactose + Sucrose (R01103, EC 3.2.1.22). Catalysed by alpha-galactosidase: galA (SCHIN_v1c09860).
* Raffinose <=> Melibiose. Raffinose + H2O <=> Melibiose + D-Fructose (R02410, EC 3.2.1.26). Catalysed by beta-fructofuranosidase: sacA.
* Melibiose <=> D-Glucose. Melibiose + H2O <=> D-Galactose + D-Glucose (R01101, EC 3.2.1.22). Catalysed by alpha-galactosidase: galA.
* Stachyose <=> D-Gal alpha 1->6D-Gal alpha 1->6D-Glucose. Stachyose + H2O <=> D-Gal alpha 1->6D-Gal alpha 1->6D-Glucose + D-Fructose (R03635, EC 3.2.1.26). Catalysed by beta-fructofuranosidase: sacA.
* D-Gal alpha 1->6D-Gal alpha 1->6D-Glucose <=> D-Galactose. D-Gal alpha 1->6D-Gal alpha 1->6D-Glucose + H2O <=> D-Galactose + Melibiose (R05549, EC 3.2.1.22). Catalysed by alpha-galactosidase: galA.
* Raffinose <=> Stachyose. Stachyose + H2O <=> Raffinose + D-Galactose (R03634, EC 3.2.1.22). Catalysed by alpha-galactosidase: galA.
* sn-Glycerol 3-phosphate <=> Glycerone phosphate. sn-Glycerol 3-phosphate + NAD+ <=> Glycerone phosphate + NADH + H+ (R00842, EC 1.1.1.94). Catalysed by glycerol-3-phosphate dehydrogenase (NAD(P)+): gpsA (SCHIN_v1c04200).
* sn-Glycerol 3-phosphate <=> Glycerone phosphate. sn-Glycerol 3-phosphate + NADP+ <=> Glycerone phosphate + NADPH + H+ (R00844, EC 1.1.1.94). Catalysed by glycerol-3-phosphate dehydrogenase (NAD(P)+): gpsA.
* sn-Glycerol 3-phosphate <=> 1-Acyl-sn-glycerol 3-phosphate. Acyl phosphate + sn-Glycerol 3-phosphate <=> 1-Acyl-sn-glycerol 3-phosphate + Orthophosphate (R12241, EC 2.3.1.275). Catalysed by acyl phosphate:glycerol-3-phosphate acyltransferase: plsY (SCHIN_v1c06680).
* N-Acetyl-D-glucosamine 6-phosphate <=> D-Glucosamine 6-phosphate. N-Acetyl-D-glucosamine 6-phosphate + H2O <=> D-Glucosamine 6-phosphate + Acetate (R02059, EC 3.5.1.25). Catalysed by N-acetylglucosamine-6-phosphate deacetylase: nagA (SCHIN_v1c06220).
* Lactosylceramide <=> Globotriaosylceramide. H2O + Globotriaosylceramide <=> D-Galactose + Lactosylceramide (R05961, EC 3.2.1.22). Catalysed by alpha-galactosidase: galA.
* CDP-diacylglycerol <=> Phosphatidylglycerophosphate. CDP-diacylglycerol + sn-Glycerol 3-phosphate <=> CMP + Phosphatidylglycerophosphate (R01801, EC 2.7.8.5). Catalysed by CDP-diacylglycerol---glycerol-3-phosphate 3-phosphatidyltransferase: pgsA (SCHIN_v1c10330).
* Phosphatidylglycerophosphate <=> Phosphatidylglycerol. Phosphatidylglycerophosphate + H2O <=> Phosphatidylglycerol + Orthophosphate (R02029, EC 3.1.3.27). Catalysed by phosphatidylglycerophosphatase: SCHIN_v1c06570.
* D-Glucose 6-phosphate <=> D-Glucose. ATP + D-Glucose <=> ADP + D-Glucose 6-phosphate (R00299, EC 2.7.1.2). Catalysed by glucokinase: glk.
* D-Glucose 6-phosphate <=> D-Fructose 6-phosphate (R00771, EC 5.3.1.9). Catalysed by glucose-6-phosphate isomerase: pgi.
* Cys-Gly <=> Glycine + L-Cysteine. Cys-Gly + H2O <=> L-Cysteine + Glycine (R00899, EC 3.4.11.1). Catalysed by leucyl aminopeptidase: pepA (SCHIN_v1c11520).
* R-S-Cysteinylglycine <=> S-Substituted L-cysteine. R-S-Cysteinylglycine + H2O <=> S-Substituted L-cysteine + Glycine (R04951, EC 3.4.11.1). Catalysed by leucyl aminopeptidase: pepA.
* Glutathione disulfide <=> Glutathione. 2 Glutathione + ROOH <=> Glutathione disulfide + H2O + ROH (R12578, EC 1.11.1.27). Catalysed by glutaredoxin/glutathione-dependent peroxiredoxin: SCHIN_v1c00840.
* 4-Hydroxy-2-oxoglutarate <=> Glyoxylate. 4-Hydroxy-2-oxoglutarate <=> Pyruvate + Glyoxylate (R00470, EC 4.1.3.42). Catalysed by 2-dehydro-3-deoxyphosphogluconate aldolase / (4S)-4-hydroxy-2-oxoglutarate aldolase: eda.
* L-Asparagine <=> L-Aspartate. ATP + L-Aspartate + Ammonia <=> AMP + Diphosphate + L-Asparagine (R00483, EC 6.3.1.1). Catalysed by aspartate--ammonia ligase: asnA (SCHIN_v1c00210).
* ITP <=> IMP. ITP + H2O <=> IMP + Diphosphate (R00720, EC 3.6.1.66). Catalysed by XTP/dITP diphosphohydrolase: rdgB.
* Ethanol <=> Acetaldehyde. Ethanol + NAD+ <=> Acetaldehyde + NADH + H+ (R00754, EC 1.1.1.1). Catalysed by acetaldehyde dehydrogenase / alcohol dehydrogenase: adhE.
* D-Ribose <=> D-Ribose 5-phosphate. ATP + D-Ribose <=> ADP + D-Ribose 5-phosphate (R01051, EC 2.7.1.15). Catalysed by ribokinase: rbsK (SCHIN_v1c10760).
* Butanal <=> Butanoyl-CoA. Butanal + CoA + NAD+ <=> Butanoyl-CoA + NADH + H+ (R01172, EC 1.2.1.10). Catalysed by acetaldehyde dehydrogenase / alcohol dehydrogenase: adhE.
* Cob(I)alamin <=> Cobamide coenzyme. ATP + Cob(I)alamin <=> Triphosphate + Cobamide coenzyme (R01492, EC 2.5.1.17). Catalysed by cob(I)alamin adenosyltransferase: cobA.
* (R)-S-Lactoylglutathione <=> (R)-Lactate. (R)-S-Lactoylglutathione + H2O <=> Glutathione + (R)-Lactate (R01736, EC 3.1.2.6). Catalysed by hydroxyacylglutathione hydrolase: gloB (SCHIN_v1c06660), gloB (SCHIN_v1c07230).
* D-Mannitol 1-phosphate <=> D-Fructose 6-phosphate. D-Mannitol 1-phosphate + NAD+ <=> D-Fructose 6-phosphate + NADH + H+ (R00758, EC 1.1.1.17). Catalysed by mannitol-1-phosphate 5-dehydrogenase: mtlD (SCHIN_v1c02690).
* Nicotinamide-beta-riboside <=> Nicotinamide. Nicotinamide-beta-riboside + Orthophosphate <=> Nicotinamide + alpha-D-Ribose 1-phosphate (R02294, EC 2.4.2.1). Catalysed by purine-nucleoside phosphorylase: deoD.
* Nicotinamide D-ribonucleotide <=> NAD+. ATP + Nicotinamide D-ribonucleotide <=> Diphosphate + NAD+ (R00137, EC 2.7.7.18). Catalysed by nicotinate-nucleotide adenylyltransferase: nadD.
* Nicotinamide D-ribonucleotide <=> Nicotinate D-ribonucleotide. Nicotinamide D-ribonucleotide + H2O <=> Nicotinate D-ribonucleotide + Ammonia (R02322, EC 3.5.1.42). Catalysed by nicotinamide-nucleotide amidase: pncC (SCHIN_v1c04250).
* L-Rhamnose <=> L-Rhamnulose (R02437, EC 5.3.1.14). Catalysed by L-rhamnose isomerase: rhaA (SCHIN_v1c08040).
* L-Rhamnulose <=> L-Rhamnulose 1-phosphate. ATP + L-Rhamnulose <=> ADP + L-Rhamnulose 1-phosphate (R03014, EC 2.7.1.5). Catalysed by rhamnulokinase: rhaB.
* L-Rhamnulose 1-phosphate <=> Glycerone phosphate. L-Rhamnulose 1-phosphate <=> Glycerone phosphate + (S)-Lactaldehyde (R02263, EC 4.1.2.19). Catalysed by rhamnulose-1-phosphate aldolase: rhaD.
* Deoxycytidine <=> Deoxyuridine. Deoxycytidine + H2O <=> Deoxyuridine + Ammonia (R02485, EC 3.5.4.5). Catalysed by cytidine deaminase: cdd.
* Deoxyuridine <=> dUMP. ATP + Deoxyuridine <=> ADP + dUMP (R02099, EC 2.7.1.21). Catalysed by thymidine kinase: tdk.
* Deoxyuridine <=> Uracil. Deoxyuridine + Orthophosphate <=> Uracil + 2-Deoxy-D-ribose 1-phosphate (R02484, EC 2.4.2.2, 2.4.2.1). Catalysed by pyrimidine-nucleoside phosphorylase: pdp; purine-nucleoside phosphorylase: deoD.
* Mannitol <=> D-Mannitol 1-phosphate. Protein N(pi)-phospho-L-histidine + Mannitol <=> Protein histidine + D-Mannitol 1-phosphate (R02704, EC 2.7.1.197). Catalysed by mannitol PTS system EIIA component: mtlA (SCHIN_v1c02680), mtlA (SCHIN_v1c09670); mannitol PTS system EIICBA or EIICB component: SCHIN_v1c02660, SCHIN_v1c09680.
* beta-D-Fructose 6-phosphate <=> alpha-D-Glucose 6-phosphate. alpha-D-Glucose 6-phosphate <=> beta-D-Fructose 6-phosphate (R02740, EC 5.3.1.9). Catalysed by glucose-6-phosphate isomerase: pgi.
* 2-Deoxy-D-ribose 5-phosphate <=> D-Glyceraldehyde 3-phosphate. 2-Deoxy-D-ribose 5-phosphate <=> D-Glyceraldehyde 3-phosphate + Acetaldehyde (R01066, EC 4.1.2.4). Catalysed by deoxyribose-phosphate aldolase: deoC (SCHIN_v1c06250).
* 2-Deoxy-D-ribose 5-phosphate <=> Deoxyribose. 2-Deoxy-D-ribose 5-phosphate + ADP <=> Deoxyribose + ATP (R02750, EC 2.7.1.15). Catalysed by ribokinase: rbsK.
* XTP <=> Xanthosine 5'-phosphate. XTP + H2O <=> Xanthosine 5'-phosphate + Diphosphate (R02720, EC 3.6.1.66). Catalysed by XTP/dITP diphosphohydrolase: rdgB.
* Pantetheine <=> Pantetheine 4'-phosphate. ATP + Pantetheine <=> ADP + Pantetheine 4'-phosphate (R02971, EC 2.7.1.33). Catalysed by type III pantothenate kinase: coaX.
* 3-Mercaptolactate <=> Mercaptopyruvate. 3-Mercaptolactate + NAD+ <=> Mercaptopyruvate + NADH + H+ (R03104, EC 1.1.1.27). Catalysed by L-lactate dehydrogenase: ldh.
* 2',3'-Cyclic AMP <=> 3'-AMP. 2',3'-Cyclic AMP + H2O <=> 3'-AMP (R03537, EC 3.1.4.16). Catalysed by 2',3'-cyclic-nucleotide 2'-phosphodiesterase: SCHIN_v1c09600.
* 2',3'-Cyclic UMP <=> 3'-UMP. 2',3'-Cyclic UMP + H2O <=> 3'-UMP (R03538, EC 3.1.4.16). Catalysed by 2',3'-cyclic-nucleotide 2'-phosphodiesterase: SCHIN_v1c09600.
* D-Allose 6-phosphate <=> D-Allulose 6-phosphate (R09030, EC 5.3.1.6). Catalysed by ribose 5-phosphate isomerase B: rpiB.
* L-Selenocysteine <=> L-Alanine + Hydrogen selenide. L-Selenocysteine + Reduced acceptor <=> Hydrogen selenide + L-Alanine + Acceptor (R03599, EC 4.4.1.16). Catalysed by cysteine desulfurase / selenocysteine lyase: sufS (SCHIN_v1c09450).
* Hydrogen selenide <=> Selenophosphoric acid. ATP + Hydrogen selenide + H2O <=> AMP + Selenophosphoric acid + Orthophosphate (R03595, EC 2.7.9.3). Catalysed by selenide, water dikinase: selD (SCHIN_v1c02110).
* Selenophosphoric acid <=> L-Selenocysteinyl-tRNA(Sec). L-Seryl-tRNA(Sec) + Selenophosphoric acid <=> L-Selenocysteinyl-tRNA(Sec) + Orthophosphate (R08219, EC 2.9.1.1). Catalysed by L-seryl-tRNA(Ser) seleniumtransferase: selA (SCHIN_v1c02100).
* Phylloquinone <=> Phylloquinol. Phylloquinone + NADH + H+ <=> Phylloquinol + NAD+ (R03816, EC 1.6.5.2). Catalysed by NAD(P)H dehydrogenase (quinone): SCHIN_v1c07240.
* Glutaminyl-tRNA <=> L-Glutamyl-tRNA(Gln). Glutaminyl-tRNA + L-Glutamate + Orthophosphate + ADP <=> L-Glutamyl-tRNA(Gln) + L-Glutamine + ATP + H2O (R03905, EC 6.3.5.7). Catalysed by aspartyl-tRNA(Asn)/glutamyl-tRNA(Gln) amidotransferase subunit A: gatA (SCHIN_v1c01640); aspartyl-tRNA(Asn)/glutamyl-tRNA(Gln) amidotransferase subunit B: gatB (SCHIN_v1c01650); aspartyl-tRNA(Asn)/glutamyl-tRNA(Gln) amidotransferase subunit C: gatC (SCHIN_v1c01630).
* L-Glutamyl-tRNA(Gln) <=> L-Glutamate. ATP + L-Glutamate + tRNA(Gln) <=> AMP + Diphosphate + L-Glutamyl-tRNA(Gln) (R03651, EC 6.1.1.24). Catalysed by nondiscriminating glutamyl-tRNA synthetase: gltX.
* 2',3'-Cyclic CMP <=> 3'-CMP. 2',3'-Cyclic CMP + H2O <=> 3'-CMP (R03929, EC 3.1.4.16). Catalysed by 2',3'-cyclic-nucleotide 2'-phosphodiesterase: SCHIN_v1c09600.
* alpha-D-Galactosyl-(1->4)-beta-D-galactosyl-(1->4)-beta-D-glucosyl-(1<->1)-ceramide <=> Lactosylceramide. alpha-D-Galactosyl-(1->4)-beta-D-galactosyl-(1->4)-beta-D-glucosyl-(1<->1)-ceramide + H2O <=> D-Galactose + Lactosylceramide (R03618, EC 3.2.1.22). Catalysed by alpha-galactosidase: galA.
* L-Selenocystathionine <=> Selenohomocysteine. L-Selenocystathionine + H2O <=> Selenohomocysteine + Ammonia + Pyruvate (R04941, EC 4.4.1.13). Catalysed by cysteine-S-conjugate beta-lyase: patB.
* Selenohomocysteine <=> L-Selenomethionine. Selenohomocysteine + 5-Methyltetrahydropteroyltri-L-glutamate <=> L-Selenomethionine + Tetrahydropteroyltri-L-glutamate (R09365, EC 2.1.1.14). Catalysed by 5-methyltetrahydropteroyltriglutamate--homocysteine methyltransferase: metE.
* L-Selenomethionine <=> Selenomethionyl-tRNA(Met). ATP + L-Selenomethionine + tRNA(Met) <=> AMP + Diphosphate + Selenomethionyl-tRNA(Met) (R04773, EC 6.1.1.10). Catalysed by methionyl-tRNA synthetase: metS (SCHIN_v1c12050).
* 2',3'-Cyclic GMP <=> Guanosine 3'-phosphate. 2',3'-Cyclic GMP + H2O <=> Guanosine 3'-phosphate (R05135, EC 3.1.4.16). Catalysed by 2',3'-cyclic-nucleotide 2'-phosphodiesterase: SCHIN_v1c09600.
* trans-3-Chloroallyl aldehyde <=> trans-3-Chloro-2-propene-1-ol. trans-3-Chloro-2-propene-1-ol + NAD+ <=> trans-3-Chloroallyl aldehyde + NADH + H+ (R05233, EC 1.1.1.1). Catalysed by acetaldehyde dehydrogenase / alcohol dehydrogenase: adhE.
* cis-3-Chloroallyl aldehyde <=> cis-3-Chloro-2-propene-1-ol. cis-3-Chloro-2-propene-1-ol + NAD+ <=> cis-3-Chloroallyl aldehyde + NADH + H+ (R05234, EC 1.1.1.1). Catalysed by acetaldehyde dehydrogenase / alcohol dehydrogenase: adhE.
* Sorbitol 6-phosphate <=> Sorbose 1-phosphate. Sorbitol 6-phosphate + NADP+ <=> Sorbose 1-phosphate + NADPH + H+ (R03234, EC 1.1.1.-). Catalysed by L-sorbose 1-phosphate reductase: sorE (SCHIN_v1c02640).
* Sorbitol 6-phosphate <=> D-Fructose 6-phosphate. Sorbitol 6-phosphate + NAD+ <=> D-Fructose 6-phosphate + NADH + H+ (R07133, EC 1.1.1.140). Catalysed by sorbitol-6-phosphate 2-dehydrogenase: srlD (SCHIN_v1c02630), srlD (SCHIN_v1c02670).
* (R)-Lipoate <=> Lipoyl-AMP. ATP + (R)-Lipoate <=> Diphosphate + Lipoyl-AMP (R07770, EC 6.3.1.20). Catalysed by lipoate---protein ligase: lplA.
* 1D-chiro-Inositol <=> 1-Keto-D-chiro-inositol. 1D-chiro-Inositol + NAD+ <=> 1-Keto-D-chiro-inositol + NADH + H+ (R09951, EC 1.1.1.369). Catalysed by myo-inositol 2-dehydrogenase / D-chiro-inositol 1-dehydrogenase: iolG.
* scyllo-Inositol <=> 2,4,6/3,5-Pentahydroxycyclohexanone. scyllo-Inositol + NADP+ <=> 2,4,6/3,5-Pentahydroxycyclohexanone + NADPH + H+ (R09954, EC 1.1.1.-). Catalysed by scyllo-inositol 2-dehydrogenase (NADP+): iolU (SCHIN_v1c06240).
* (R)-Lipoate <=> Enzyme N6-(lipoyl)lysine. ATP + (R)-Lipoate + [Lipoyl-carrier protein]-L-lysine <=> Protein N6-(lipoyl)lysine + AMP + Diphosphate (R11143, EC 6.3.1.20). Catalysed by lipoate---protein ligase: lplA.
* Acyl-[acyl-carrier protein] <=> Acyl phosphate. Acyl-[acyl-carrier protein] + Orthophosphate <=> Acyl phosphate + Acyl-carrier protein (R12240, EC 2.3.1.274). Catalysed by phosphate acyltransferase: plsX (SCHIN_v1c09780).
* (R)-Lipoate <=> Lipoylprotein. ATP + (R)-Lipoate + Glycine cleavage system H <=> Lipoylprotein + AMP + Diphosphate (R12433, EC 6.3.1.20). Catalysed by lipoate---protein ligase: lplA.
* Dihydrolipoate <=> Dihydrolipoyl-AMP. ATP + Dihydrolipoate <=> Dihydrolipoyl-AMP + Diphosphate (R12434). Catalysed by lipoate---protein ligase: lplA.

Other genes on the map
* atpB (SCHIN_v1c00730): F0F1 ATP synthase subunit [K02108]
* atpF (SCHIN_v1c00750): F0F1 ATP synthase subunit [K02109]
* atpE (SCHIN_v1c00740): F0F1 ATP synthase subunit [K02110]
* atpA (SCHIN_v1c00770): F0F1 ATP synthase subunit alpha [K02111; EC 7.1.2.2, 7.2.2.1]
* atpD (SCHIN_v1c00790): F0F1 ATP synthase subunit beta [K02112; EC 7.1.2.2, 7.2.2.1]
* atpH (SCHIN_v1c00760): F0F1 ATP synthase subunit delta [K02113]
* atpC (SCHIN_v1c00800): F0F1 ATP synthase subunit epsilon [K02114]
* atpG (SCHIN_v1c00780): F0F1 ATP synthase subunit gamma [K02115]
* nagB (SCHIN_v1c02930): glucosamine-6-phosphate deaminase [K02564; EC 3.5.99.6]

Modules complete in this genome
* Glycolysis, core module involving three-carbon compounds (M00002)
* PRPP biosynthesis, ribose-5P => PRPP (M00005)
* Glycolysis (Embden-Meyerhof pathway), glucose => pyruvate (M00001)
* Coenzyme A biosynthesis, pantothenate => CoA (M00120)
* F-type ATPase, prokaryotes and chloroplasts (M00157)
* Phosphate acetyltransferase-acetate kinase pathway, acetyl-CoA => acetate (M00579)
* Pyruvate oxidation, pyruvate => acetyl-CoA (M00307)

Related pathways
* Glycolysis / Gluconeogenesis; Citrate cycle (TCA cycle); Pentose phosphate pathway; Pentose and glucuronate interconversions; Fructose and mannose metabolism; Galactose metabolism; Ascorbate and aldarate metabolism; Ubiquinone and other terpenoid-quinone biosynthesis; Oxidative phosphorylation; Purine metabolism; Pyrimidine metabolism; Alanine, aspartate and glutamate metabolism; Glycine, serine and threonine metabolism; Cysteine and methionine metabolism; Valine, leucine and isoleucine degradation; Valine, leucine and isoleucine biosynthesis; Arginine and proline metabolism; Taurine and hypotaurine metabolism; Selenocompound metabolism; D-Amino acid metabolism; Glutathione metabolism; Starch and sucrose metabolism; Amino sugar and nucleotide sugar metabolism; Streptomycin biosynthesis; Peptidoglycan biosynthesis; Glycerolipid metabolism; Inositol phosphate metabolism; Glycerophospholipid metabolism; Sphingolipid metabolism; Pyruvate metabolism; Chloroalkane and chloroalkene degradation; Naphthalene degradation; Glyoxylate and dicarboxylate metabolism; Propanoate metabolism; Butanoate metabolism; C5-Branched dibasic acid metabolism; One carbon pool by folate; Methane metabolism; Carbon fixation by Calvin cycle; Other carbon fixation pathways; Thiamine metabolism; Riboflavin metabolism; Nicotinate and nicotinamide metabolism; Pantothenate and CoA biosynthesis; Lipoic acid metabolism; Folate biosynthesis; Porphyrin metabolism; Terpenoid backbone biosynthesis; Degradation of flavonoids
